PneurophiliaMK1 (maureencarey/paradigm): Reactions with no subsystem
Organism: an organism or community that the file does not name
49 reactions and 24 genes.

reaction | equation | compartment | EC | gene rule | PMID
Glutaredoxin reductase | Glutaredoxin (oxidized) + 2 Reduced glutathione → Glutaredoxin (reduced) + Oxidized glutathione | cytosol | 1.8.4.2 | M153_887000939-t31_1-p1 | -
Phosphatidylserine decarboxylase  yeast specific  Golgi | H+ + 0.01 Phosphatidylserine yeast specific → CO2 + 0.01 Phosphatidylethanolamine yeast specific | cytosol | - | M153_2200026179-t31_1-p1 | -
Phosphatidylserine decarboxylase  yeast specific  mitochondrial | H+ + 0.01 Phosphatidylserine yeast specific → CO2 + 0.01 Phosphatidylethanolamine yeast specific | cytosol | - | M153_2200026179-t31_1-p1 | -
Glycolipid 1 2 alpha D mannosyltransferase  Golgi apparatus | GDP-D-mannose + alpha D mannosyl 2 beta D mannosyl diacetylchitobiosyldiphosphodolichol → GDP + H+ + alpha D mannosyl 3 beta D mannosyl diacetylchitodiphosphodolichol | cytosol | - | M153_3440000528-t31_1-p1 | -
Glycolipid 1 2 alpha D mannosyltransferase  Golgi apparatus | GDP-D-mannose + alpha D mannosyl 3 beta D mannosyl diacetylchitodiphosphodolichol → GDP + H+ + alpha D Mannosyl 4 beta D mannosyl diacetylchitobiosyldiphosphodolichol | cytosol | - | M153_3440000528-t31_1-p1 | -
Propanoate:CoA ligase (AMP-forming), chloroplast | ATP + CoA + Propionate (n-C3:0) → AMP + H+ + Propanoyl-CoA + Diphosphate | cytosol | - | M153_236710001-t31_1-p1 | -
Acetyl-CoA:glycine C-acetyltransferase | Acetyl-CoA + Glycine → L-2-Amino-3-oxobutanoate + CoA + H+ | cytosol | - | M153_880007894-t31_1-p1 | -
Deoxyhypusine synthase  cytosolicmitochondrial | H2O + Ubiquinone 6 + Spermidine → 1 3 Diaminopropane + 4-Aminobutanal + Ubiquinol 6 | cytosol | - | M153_3370006219-t31_1-p1 | -
Alpha-carotene hydroxylase (alpha-cryptoxanthin forming) | Alpha-Carotene + H+ + NADPH + O2 → Alpha-Cryptoxanthin + H2O + NADP+ | cytosol | - | M153_288920003-t31_1-p1 | -
Zeinoxanthin hydroxylase | H+ + NADPH + O2 + Zeinoxanthin → H2O + Lutein + NADP+ | cytosol | - | M153_288920003-t31_1-p1 | -
Methionine adenosyltransferase, mitochondria | ATP + H2O + L-Methionine → S-Adenosyl-L-methionine + H+ + Phosphate + Diphosphate | cytosol | - | M153_5740002994-t31_1-p1 | -
OHPHM6n | 2-Octaprenyl-6-hydroxyphenol (5 repeating units) + S-Adenosyl-L-methionine → 2-Octaprenyl-6-methoxyphenol (5 repeating units) + S-Adenosyl-L-homocysteine + H+ | cytosol | - | M153_3420002183-t31_1-p1 | -
Fructose-bisphosphate aldolase, flagellar | Beta-D-Fructose 1,6-bisphosphate → Dihydroxyacetone phosphate + Glyceraldehyde 3-phosphate | cytosol | - | M153_7370004195-t31_1-p1 | -
Glycerol-3-phosphate oxidase | Dihydroxyacetone phosphate + Hydrogen peroxide → Glycerol 3-phosphate + O2 | cytosol | - | M153_2299000267-t31_1-p1 | -
CDP diacylglycerol  serine O phosphatidyltransferae  yeast specific  mitochondrial | 0.01 CDPdiacylglycerol yeast specific + Glycerol 3-phosphate → CMP + H+ + 0.01 Phosphatidylglycerophosphate yeast specific | cytosol | - | M153_123140001-t31_1-p1 | -
Sedoheptulose 1,7-bisphosphate D-glyceraldehyde-3-phosphate-lyase | Dihydroxyacetone phosphate + D-Erythrose 4-phosphate → Sedoheptulose 1,7-bisphosphate | cytosol | - | M153_7370004195-t31_1-p1 | -
Glycerol-3-phosphate dehydrogenase [NAD(P)] | Dihydroxyacetone phosphate + H+ + NADPH → Glycerol 3-phosphate + NADP+ | cytosol | - | M153_5470004277-t31_1-p1 | -
Fructose-bisphosphate aldolase, mitochondria | Beta-D-Fructose 1,6-bisphosphate → Dihydroxyacetone phosphate + Glyceraldehyde 3-phosphate | cytosol | - | M153_7370004195-t31_1-p1 | -
Inorganic diphosphatase | H2O + Diphosphate → 2 Phosphate | cytosol | - | M153_3860006633-t31_1-p1 | -
Inorganic pyrophosphatase | H2O + Diphosphate → 2 Phosphate | cytosol | - | M153_3860006633-t31_1-p1 | -
Alcohol dehydrogenase (ethanol, NADP), chloroplast | Acetaldehyde + H+ + NADPH → Ethanol + NADP+ | cytosol | - | M153_2100048694-t31_1-p1 | -
Fructose-bisphosphate aldolase | Beta-D-Fructose 1,6-bisphosphate → Dihydroxyacetone phosphate + Glyceraldehyde 3-phosphate | cytosol | - | M153_7370004195-t31_1-p1 | -
Pyruvate dehydrogenase (lipoamide), chloroplast irreversible | 2-(alpha-Hydroxyethyl)thiamine diphosphate + Lipoamide → S-Acetyldihydrolipoamide + Thiamine diphosphate | cytosol | - | M153_1780006516-t31_1-p1 and M153_2350009056-t31_1-p1 | -
3-methyl-2-oxobutanoate dehydrogenase, 4-Methyl-2-oxopentanoate transforming | 4-Methyl-2-oxopentanoate + H+ + Thiamine diphosphate → 3-Methyl-1-hydroxybutyl-ThPP + CO2 | cytosol | - | M153_2350009583-t31_1-p1 | -
3-methyl-2-oxobutanoate dehydrogenase, 3-Methyl-1-hydroxybutyl-ThPP transforming | 3-Methyl-1-hydroxybutyl-ThPP + Lipoamide → S-(3-Methylbutanoyl)-dihydrolipoamide + Thiamine diphosphate | cytosol | - | M153_2350009583-t31_1-p1 | -
3-methyl-2-oxobutanoate dehydrogenase | 3-Methyl-2-oxobutanoate + H+ + Thiamine diphosphate → 2-Methyl-1-hydroxypropyl-ThPP + CO2 | cytosol | - | M153_2350009583-t31_1-p1 | -
3-methyl-2-oxobutanoate dehydrogenase, 2-Methyl-1-hydroxypropyl-ThPP transforming | 2-Methyl-1-hydroxypropyl-ThPP + Lipoamide → S-(2-Methylpropanoyl)-dihydrolipoamide + Thiamine diphosphate | cytosol | - | M153_2350009583-t31_1-p1 | -
3-methyl-2-oxobutanoate dehydrogenase, 3-Methyl-2-oxopentanoate transforming | (S)-3-Methyl-2-oxopentanoate + H+ + Thiamine diphosphate → 2-Methyl-1-hydroxybutyl-ThPP + CO2 | cytosol | - | M153_2350009583-t31_1-p1 | -
3-methyl-2-oxobutanoate dehydrogenase, 2-Methyl-1-hydroxybutyl-ThPP transforming | 2-Methyl-1-hydroxybutyl-ThPP + Lipoamide → S-(2-Methylbutanoyl)-dihydrolipoamide + Thiamine diphosphate | cytosol | - | M153_2350009583-t31_1-p1 | -
Pyruvate dehydrogenase (lipoamide), mitochondrial irreversible | 2-(alpha-Hydroxyethyl)thiamine diphosphate + Lipoamide → S-Acetyldihydrolipoamide + Thiamine diphosphate | cytosol | - | (M153_1780006516-t31_1-p1 and M153_2350009583-t31_1-p1) or M153_2350009583-t31_1-p1 | -
Methylcrotonoyl-coa carboxylase | 3-Methylbut-2-enoyl-CoA + ATP + Bicarbonate → 3-Methylglutaconyl-CoA + ADP + Phosphate | cytosol | - | M153_44890001475-t31_1-p1 | -
Glycolate dehydrogenase | Oxidized ferredoxin + Glycolate → Reduced ferredoxin + Glyoxylate | cytosol | - | M153_16050001744-t31_1-p1 | -
5 aminolevulinate synthase | Glycine + H+ + Succinyl-CoA → 5-Amino-4-oxopentanoate + CO2 + CoA | cytosol | - | M153_4900002287-t31_1-p1 | -
Transketolase 2 | D-Erythrose 4-phosphate + D-Xylulose 5-phosphate → Beta-D-Fructose 6-phosphate + Glyceraldehyde 3-phosphate | cytosol | - | M153_110006077-t31_1-p1 | -
Phosphoethanolamine lipid IVa transport via vector periplasm to extracellular | Periplasmic lipid A binding protein + 1' Phosphoethanolamin lipidIVa → 1' Phosphoethanolamin lipidIVa | extracellular space | - | M153_7890002214-t31_1-p1 | -
Dolichyl phosphate mannose  protein mannosyltransferase  endoplasmic reticular | Dolichyl phosphate D mannose → Dolichol phosphate C15H27O4P + H+ + Mannan | cytosol | - | (M153_11592000877-t31_1-p1 and M153_11592000877-t31_1-p1) or M153_11592000877-t31_1-p1 | -
Heme O monooxygenase  mitochondrial | Heme O C49H56FeN4O5 + NADH + O2 → H2O + Heme A C49H55FeN4O6 + NAD+ | cytosol | - | M153_16050001744-t31_1-p1 | -
Phosphatidylserine decarboxylase  yeast specific  vacuolar | H+ + 0.01 Phosphatidylserine yeast specific → CO2 + 0.01 Phosphatidylethanolamine yeast specific | cytosol | - | M153_2200026179-t31_1-p1 | -
generic_biomass | 0.1364 L-Alanine + 0.1349 L-Arginine + 0.6245 L-Asparagine + 0.2994 L-Aspartate + 60.01 ATP + 0.0674 L-Cysteine + 0.1353 L-Glutamine + 0.3505 L-Glutamate + 0.1827 Glycine + 0.1063 L-Histidine + 0.3566 L-Isoleucine + 0.3405 L-Leucine + 0.5124 L-Lysine + 0.1019 L-Methionine + 0.1823 L-Phenylalanine + 0.1085 L-Proline + 0.3055 L-Serine + 0.2045 L-Threonine + 0.02095 L-Tryptophan + 0.1379 L-Tyrosine + 0.203 L-Valine → 59.81 ADP + biomass + 59.81 H+ + 59.806 Phosphate | cytosol | - | - | -
protein aggregate reaction for biomass | 0.1364 L-Alanyl-tRNA(Ala) + 0.1349 L-Arginyl-tRNA(Arg) + 0.6245 L-Asparaginyl-tRNA(Asn) + 0.2994 L-Aspartyl-tRNA(Asp) + 0.0674 L-Cysteinyl-tRNA(Cys) + 0.1 N Formylmethionyl tRNA + 0.1353 L-Glutaminyl-tRNA(Gln) + 0.3505 L-Glutamyl-tRNA(Glu) + 0.1827 Glycyl-tRNA(Gly) + 0.1063 L-Histidyl-tRNA(His) + 0.3566 L-Isoleucyl-tRNA(Ile) + 0.3405 L-Leucyl-tRNA(Leu) + 0.5124 L-Lysine-tRNA (Lys) + 0.1019 L-Methionyl-tRNA (Met) + 0.1823 L-Phenylalanyl-tRNA(Phe) + 0.1085 L-Prolyl-tRNA(Pro) + 0.3055 L-Seryl-tRNA(Ser) + 0.2045 L-Threonyl-tRNA(Thr) + 0.02095 L-Tryptophanyl-tRNA(Trp) + 0.1379 L-Tyrosyl-tRNA(Tyr) + 0.203 L-Valyl-tRNA(Val) → protein | cytosol | - | - | -
dgl_prod2 | 1 2 Diacyl sn glycerol didodecanoyl n C120 → diacyl - phosphatidylglycerol (total) | cytosol | - | - | -
lipid aggregate reaction for biomass | 0.2 acyl - phosphatidylglycerol (total) + 4 diacyl - phosphatidylglycerol (total) + 35 Phosphatidylcholine (total) + 18 Phosphatidylethanolamine (total) + 1.5 Phosphatidylglycerol (total) + 4.25 Phosphatidylinositol (total) + 0.519 holesterol + 14 Sphingomyelin (generic) + 1.5 triacylglycerols (total) → lipid | cytosol | - | - | -
dgl_prod6 | 1 2 Diacyl sn glycerol dihexadec 9 enoyl n C161 → diacyl - phosphatidylglycerol (total) | cytosol | - | - | -
dgl_prod1 | diacylglycerols (total) → diacyl - phosphatidylglycerol (total) | cytosol | - | - | -
dgl_prod5 | 1 2 Diacyl sn glycerol dihexadecanoyl n C160 → diacyl - phosphatidylglycerol (total) | cytosol | - | - | -
dgl_prod4 | 1 2 Diacyl sn glycerol ditetradec 7 enoyl n C141 → diacyl - phosphatidylglycerol (total) | cytosol | - | - | -
dgl_prod8 | 1 2 Diacyl sn glycerol dioctadec 11 enoyl n C181 → diacyl - phosphatidylglycerol (total) | cytosol | - | - | -
dgl_prod3 | 1 2 Diacyl sn glycerol ditetradecanoyl n C140 → diacyl - phosphatidylglycerol (total) | cytosol | - | - | -
dgl_prod7 | 1 2 Diacyl sn glycerol dioctadecanoyl n C180 → diacyl - phosphatidylglycerol (total) | cytosol | - | - | -